One subsystem of ftinit_iMiceBrain_prerefined (BaloniLab/iMiceBrain), a genome-scale metabolic model of Mus musculus: 2009 reactions and 273 genes (part 12 of 12).

1841. HMR 9184
   Adenosine-5'-Diphosphate-D-Mannose [cytoplasm] <=> Adenosine-5'-Diphosphate-D-Mannose [extracellular]

1842. HMR 9185
   D-Ribulose [cytoplasm] <=> D-Ribulose [extracellular]

1843. HMR 9191
   D-Serine [extracellular] => D-Serine [cytoplasm]
   Genes: Slc7a10 or Slc3a2

1844. Pantothenate sodium symporter  II
   2 Sodium [extracellular] + (R)-Pantothenate [extracellular] => 2 Sodium [cytoplasm] + (R)-Pantothenate [cytoplasm]
   Genes: Slc5a6

1845. HMR 9608
   2 Sodium [extracellular] + Lipoate [extracellular] => 2 Sodium [cytoplasm] + Lipoate [cytoplasm]
   Genes: Slc5a6

1846. HMR 9609
   2 Sodium [extracellular] + Biotin [extracellular] => 2 Sodium [cytoplasm] + Biotin [cytoplasm]
   Genes: Slc5a6

1847. HMR 9610
   Sodium [extracellular] + Succinate [extracellular] => Sodium [cytoplasm] + Succinate [cytoplasm]
   Genes: Slc13a2

1848. HMR 9619
   H+ [extracellular] + Creatinine [extracellular] => H+ [cytoplasm] + Creatinine [cytoplasm]
   Genes: Slc47a1 or Slc47a2

1849. HMR 9621
   Sodium [extracellular] + Sulfotaurolithocholate [extracellular] => Sodium [cytoplasm] + Sulfotaurolithocholate [cytoplasm]
   Genes: Slc10a6

1850. HMR 9638
   4-Aminobutanal [cytoplasm] <=> 4-Aminobutanal [extracellular]

1851. HMR 9639
   Alloxan [cytoplasm] <=> Alloxan [extracellular]

1852. HMR 9644
   (Gal)4 (Glc)1 (GlcNAc)3 (LFuc)2 (Cer)1 [cytoplasm] <=> (Gal)4 (Glc)1 (GlcNAc)3 (LFuc)2 (Cer)1 [extracellular]

1853. HMR 9647
   V3(Neuac)2-Gb5Cer ((Gal)3 (GalNAc)1 (Glc)1 (Neu5Ac)2 (Cer)1) [cytoplasm] <=> V3(Neuac)2-Gb5Cer ((Gal)3 (GalNAc)1 (Glc)1 (Neu5Ac)2 (Cer)1) [extracellular]

1854. HMR 9648
   ((N-Acetyl-D-Glucosaminyl)5-(Alpha-D-Mannosyl)2-Beta-D-Mannosyl-Diacetylchitobiosyl)-L-Asparagine (Protein) [cytoplasm] <=> ((N-Acetyl-D-Glucosaminyl)5-(Alpha-D-Mannosyl)2-Beta-D-Mannosyl-Diacetylchitobiosyl)-L-Asparagine (Protein) [extracellular]

1855. HMR 9658
   M3Gacpail Prot Heparan Sulfate [cytoplasm] <=> M3Gacpail Prot Heparan Sulfate [extracellular]

1856. HMR 9720
   Dolichol, Human Liver Homolog [cytoplasm] => Dolichol, Human Liver Homolog [extracellular]

1857. Glucuronidated bile acid excretion (CA-24G)
   H2O [cytoplasm] + ATP [cytoplasm] + Cholic acid-24glucuronide, CA-24G [cytoplasm] => ADP [cytoplasm] + H+ [cytoplasm] + Orthophosphate [cytoplasm] + Cholic acid-24glucuronide, CA-24G [extracellular]
   Genes: Abcc3 or Abcc2 or Abcg2

1858. Glucuronidated Compound Transport (CA-24G)
   Cholic acid-24glucuronide, CA-24G [cytoplasm] <=> Cholic acid-24glucuronide, CA-24G [endoplasmic_reticulum]

1859. Glucuronidated bile acid excretion (CDCA-24G)
   H2O [cytoplasm] + ATP [cytoplasm] + Chenodeoxycholic acid-24glucuronide, CDCA-24G [cytoplasm] => ADP [cytoplasm] + H+ [cytoplasm] + Orthophosphate [cytoplasm] + Chenodeoxycholic acid-24glucuronide, CDCA-24G [extracellular]
   Genes: Abcc3 or Abcb11 or Abcc2 or Abcg2

1860. Glucuronidated Compound Transport (CDCA-24G)
   Chenodeoxycholic acid-24glucuronide, CDCA-24G [cytoplasm] <=> Chenodeoxycholic acid-24glucuronide, CDCA-24G [endoplasmic_reticulum]

1861. Glucuronidated bile acid excretion (CDCA-3G)
   H2O [cytoplasm] + ATP [cytoplasm] + Chenodeoxycholic acid-3glucuronide, CDCA-3G [cytoplasm] => ADP [cytoplasm] + H+ [cytoplasm] + Orthophosphate [cytoplasm] + Chenodeoxycholic acid-3glucuronide, CDCA-3G [extracellular]
   Genes: Abcc3 or Abcb11 or Abcc2 or Abcg2

1862. Glucuronidated Compound Transport (CDCA-3G)
   Chenodeoxycholic acid-3glucuronide, CDCA-3G [cytoplasm] <=> Chenodeoxycholic acid-3glucuronide, CDCA-3G [endoplasmic_reticulum]

1863. Glucuronidated bile acid excretion (DCA-24g)
   H2O [cytoplasm] + ATP [cytoplasm] + Deoxycholic acid-24glucuronide, CDA-24G [cytoplasm] => ADP [cytoplasm] + H+ [cytoplasm] + Orthophosphate [cytoplasm] + Deoxycholic acid-24glucuronide, CDA-24G [extracellular]
   Genes: Abcc3 or Abcb11 or Abcc2 or Abcg2

1864. Glucuronidated Compound Transport (DCA-24g)
   Deoxycholic acid-24glucuronide, CDA-24G [cytoplasm] <=> Deoxycholic acid-24glucuronide, CDA-24G [endoplasmic_reticulum]

1865. Glucuronidated bile acid excretion (DCA-3G)
   H2O [cytoplasm] + ATP [cytoplasm] + Deoxycholic acid-3glucuronide, CDA-3G [cytoplasm] => ADP [cytoplasm] + H+ [cytoplasm] + Orthophosphate [cytoplasm] + Deoxycholic acid-3glucuronide, CDA-3G [extracellular]
   Genes: Abcc3 or Abcb11 or Abcc2 or Abcg2

1866. Glucuronidated Compound Transport (DCA-3G)
   Deoxycholic acid-3glucuronide, CDA-3G [cytoplasm] <=> Deoxycholic acid-3glucuronide, CDA-3G [endoplasmic_reticulum]

1867. Glucuronidated bile acid excretion (HCA-24G)
   H2O [cytoplasm] + ATP [cytoplasm] + Hyocholic acid-24glucuronide, HCA-24G [cytoplasm] => ADP [cytoplasm] + H+ [cytoplasm] + Orthophosphate [cytoplasm] + Hyocholic acid-24glucuronide, HCA-24G [extracellular]
   Genes: Abcc3 or Abcb11 or Abcc2 or Abcg2

1868. Glucuronidated Compound Transport (HCA-24G)
   Hyocholic acid-24glucuronide, HCA-24G [cytoplasm] <=> Hyocholic acid-24glucuronide, HCA-24G [endoplasmic_reticulum]

1869. Glucuronidated bile acid excretion (HCA-6G)
   H2O [cytoplasm] + ATP [cytoplasm] + Hyocholic acid-6glucuronide, HCA-6G [cytoplasm] => ADP [cytoplasm] + H+ [cytoplasm] + Orthophosphate [cytoplasm] + Hyocholic acid-6glucuronide, HCA-6G [extracellular]
   Genes: Abcc3 or Abcb11 or Abcc2 or Abcg2

1870. Glucuronidated Compound Transport (HCA-6G)
   Hyocholic acid-6glucuronide, HCA-6G [cytoplasm] <=> Hyocholic acid-6glucuronide, HCA-6G [endoplasmic_reticulum]

1871. Glucuronidated bile acid excretion (HDCA-24G)
   H2O [cytoplasm] + ATP [cytoplasm] + Hyodeoxycholic acid-24glucuronide, HDCA-24G [cytoplasm] => ADP [cytoplasm] + H+ [cytoplasm] + Orthophosphate [cytoplasm] + Hyodeoxycholic acid-24glucuronide, HDCA-24G [extracellular]
   Genes: Abcc3 or Abcb11 or Abcc2 or Abcg2

1872. Glucuronidated Compound Transport (HDCA-24G)
   Hyodeoxycholic acid-24glucuronide, HDCA-24G [cytoplasm] <=> Hyodeoxycholic acid-24glucuronide, HDCA-24G [endoplasmic_reticulum]

1873. Glucuronidated bile acid excretion (HDCA-6G)
   H2O [cytoplasm] + ATP [cytoplasm] + Hyodeoxycholic acid-6glucuronide, HDCA-6G [cytoplasm] => ADP [cytoplasm] + H+ [cytoplasm] + Orthophosphate [cytoplasm] + Hyodeoxycholic acid-6glucuronide, HDCA-6G [extracellular]
   Genes: Abcc3 or Abcb11 or Abcc2 or Abcg2

1874. Glucuronidated Compound Transport (HDCA-6G)
   Hyodeoxycholic acid-6glucuronide, HDCA-6G [cytoplasm] <=> Hyodeoxycholic acid-6glucuronide, HDCA-6G [endoplasmic_reticulum]

1875. Glucuronidated bile acid excretion (LCA-24G)
   H2O [cytoplasm] + ATP [cytoplasm] + Lithocholic acid-24glucuronide, CDCA-24G [cytoplasm] => ADP [cytoplasm] + H+ [cytoplasm] + Orthophosphate [cytoplasm] + Lithocholic acid-24glucuronide, CDCA-24G [extracellular]
   Genes: Abcc3 or Abcb11 or Abcc2 or Abcg2

1876. Glucuronidated Compound Transport (LCA-24G)
   Lithocholic acid-24glucuronide, CDCA-24G [cytoplasm] <=> Lithocholic acid-24glucuronide, CDCA-24G [endoplasmic_reticulum]

1877. Glucuronidated bile acid excretion (LCA-3G)
   H2O [cytoplasm] + ATP [cytoplasm] + Lithocholic acid-3glucuronide, CDCA-3G [cytoplasm] => ADP [cytoplasm] + H+ [cytoplasm] + Orthophosphate [cytoplasm] + Lithocholic acid-3glucuronide, CDCA-3G [extracellular]
   Genes: Abcc3 or Abcb11 or Abcc2 or Abcg2

1878. Glucuronidated Compound Transport (LCA-3G)
   Lithocholic acid-3glucuronide, CDCA-3G [cytoplasm] <=> Lithocholic acid-3glucuronide, CDCA-3G [endoplasmic_reticulum]

1879. Bile salt transport (hyodeoxycholic acid)
   Hyodesoxycholic Acid [cytoplasm] <=> Hyodesoxycholic Acid [endoplasmic_reticulum]

1880. Fatty acid transport via diffusion
   (4Z,7Z,10Z,13Z,16Z)-Docosa-4,7,10,13,16-Pentaenoic Acid [extracellular] <=> (4Z,7Z,10Z,13Z,16Z)-Docosa-4,7,10,13,16-Pentaenoic Acid [cytoplasm]

1881. HMR 0427
   H2O [cytoplasm] + ATP [cytoplasm] + (4Z,7Z,10Z,13Z,16Z)-Docosa-4,7,10,13,16-Pentaenoic Acid [cytoplasm] => ADP [cytoplasm] + H+ [cytoplasm] + Orthophosphate [cytoplasm] + (4Z,7Z,10Z,13Z,16Z)-Docosa-4,7,10,13,16-Pentaenoic Acid [extracellular]
   Genes: Abca1

1882. Fatty acid transport via diffusion
   Dihomo-Gamma-Linolenate [extracellular] <=> Dihomo-Gamma-Linolenate [cytoplasm]
   Genes: Slc27a5

1883. ATP-binding Cassette (ABC) TCDB:3.A.1.211.1
   H2O [cytoplasm] + ATP [cytoplasm] + Dihomo-Gamma-Linolenate [cytoplasm] => ADP [cytoplasm] + H+ [cytoplasm] + Orthophosphate [cytoplasm] + Dihomo-Gamma-Linolenate [extracellular]
   Genes: Abca1

1884. Fatty acid transport via diffusion
   (9E)-Octadecenoic Acid [extracellular] <=> (9E)-Octadecenoic Acid [cytoplasm]
   Genes: Slc27a2

1885. ATP-binding Cassette (ABC) TCDB:3.A.1.211.1
   H2O [cytoplasm] + ATP [cytoplasm] + (9E)-Octadecenoic Acid [cytoplasm] => ADP [cytoplasm] + H+ [cytoplasm] + Orthophosphate [cytoplasm] + (9E)-Octadecenoic Acid [extracellular]
   Genes: Abca1

1886. Fatty acid electroneutral transport
   Sodium [cytoplasm] + Hexadecanoate (N-C16:0) [cytoplasm] <=> Sodium [extracellular] + Hexadecanoate (N-C16:0) [extracellular]
   Genes: Slc27a1 or Slc27a4 or Slc27a3

1887. Hexadecanoate  n C160  transport in via uniport
   Hexadecanoate (N-C16:0) [extracellular] <=> Hexadecanoate (N-C16:0) [cytoplasm]
   Genes: Slc27a5

1888. ATP-binding Cassette (ABC) TCDB:3.A.1.211.1
   H2O [cytoplasm] + ATP [cytoplasm] + Hexadecanoate (N-C16:0) [cytoplasm] => ADP [cytoplasm] + H+ [cytoplasm] + Orthophosphate [cytoplasm] + Hexadecanoate (N-C16:0) [extracellular]
   Genes: Abca1

1889. Fatty acid electroneutral transport
   Sodium [cytoplasm] + Lignocerate [cytoplasm] <=> Sodium [extracellular] + Lignocerate [extracellular]
   Genes: Slc27a5 or Slc27a2

1890. Fatty acid transport via diffusion
   Lignocerate [extracellular] <=> Lignocerate [cytoplasm]
   Genes: Slc27a2

1891. ATP-binding Cassette (ABC) TCDB:3.A.1.211.1
   H2O [cytoplasm] + ATP [cytoplasm] + Lignocerate [cytoplasm] => ADP [cytoplasm] + H+ [cytoplasm] + Orthophosphate [cytoplasm] + Lignocerate [extracellular]
   Genes: Abca1

1892. Lignocerate Transport by FATP
   ATP [cytoplasm] + CoA [cytoplasm] + Lignocerate [extracellular] => AMP [cytoplasm] + Diphosphate [cytoplasm] + Tetracosanoyl Coenzyme A [cytoplasm]
   Genes: Slc27a1 or Slc27a2

1893. Fatty acid electroneutral transport
   Sodium [cytoplasm] + Nervonic Acid [cytoplasm] <=> Sodium [extracellular] + Nervonic Acid [extracellular]
   Genes: Slc27a5 or Slc27a2

1894. Transport of 15-Tetracosenoate, Diffusion
   H2O [cytoplasm] + ATP [cytoplasm] + Nervonic Acid [extracellular] => ADP [cytoplasm] + H+ [cytoplasm] + Orthophosphate [cytoplasm] + Nervonic Acid [cytoplasm]
   Genes: Slc27a1 or Slc27a2 or Slc27a3 or Slc27a4 or Slc27a5 or Slc27a6

1895. Hexadecenoate  n C161  transport in via uniport
   Hexadecenoate (N-C16:1) [extracellular] <=> Hexadecenoate (N-C16:1) [cytoplasm]
   Genes: Slc27a2

1896. ATP-binding Cassette (ABC) TCDB:3.A.1.211.1
   H2O [cytoplasm] + ATP [cytoplasm] + Hexadecenoate (N-C16:1) [cytoplasm] => ADP [cytoplasm] + H+ [cytoplasm] + Orthophosphate [cytoplasm] + Hexadecenoate (N-C16:1) [extracellular]
   Genes: Abca1

1897. Fatty acid transport via diffusion
   Cerotic Acid [extracellular] <=> Cerotic Acid [cytoplasm]

1898. HMR 0343
   H2O [cytoplasm] + ATP [cytoplasm] + Cerotic Acid [cytoplasm] => ADP [cytoplasm] + H+ [cytoplasm] + Orthophosphate [cytoplasm] + Cerotic Acid [extracellular]
   Genes: Abca1

1899. Histamine uniport
   Histamine [extracellular] <=> Histamine [cytoplasm]
   Genes: Slc22a3 or Slc22a2 or Slc22a5

1900. Histamine Secretion via Secretory Vesicle (ATP Driven)
   H2O [cytoplasm] + ATP [cytoplasm] + Histamine [cytoplasm] => ADP [cytoplasm] + H+ [cytoplasm] + Orthophosphate [cytoplasm] + Histamine [extracellular]
   Genes: Slc18a1 or Slc18a2

1901. S-Adenosyl-L-Methionine:Histamine N-Tele-Methyltransferase, Extracellular
   Histamine + S-Adenosyl-L-Methionine => H+ + S-Adenosyl-L-Homocysteine + N(Tele)-Methylhistaminium  (extracellular)
   Genes: Hnmt

1902. Fatty acid transport via diffusion
   Margaric Acid [extracellular] <=> Margaric Acid [cytoplasm]

1903. HMR 0239
   H2O [cytoplasm] + ATP [cytoplasm] + Margaric Acid [cytoplasm] => ADP [cytoplasm] + H+ [cytoplasm] + Orthophosphate [cytoplasm] + Margaric Acid [extracellular]
   Genes: Abca1

1904. Linoleic acid (n-C18:2) transport in via diffusion
   Linoleate [extracellular] <=> Linoleate [cytoplasm]
   Genes: Slc27a5

1905. ATP-binding Cassette (ABC) TCDB:3.A.1.211.1
   H2O [cytoplasm] + ATP [cytoplasm] + Linoleate [cytoplasm] => ADP [cytoplasm] + H+ [cytoplasm] + Orthophosphate [cytoplasm] + Linoleate [extracellular]
   Genes: Abca1

1906. Fatty acid transport via diffusion
   Alpha-Linolenate [extracellular] <=> Alpha-Linolenate [cytoplasm]
   Genes: Slc27a5

1907. ATP-binding Cassette (ABC) TCDB:3.A.1.211.1
   H2O [cytoplasm] + ATP [cytoplasm] + Alpha-Linolenate [cytoplasm] => ADP [cytoplasm] + H+ [cytoplasm] + Orthophosphate [cytoplasm] + Alpha-Linolenate [extracellular]
   Genes: Abca1

1908. Fatty acid transport via diffusion
   Gamma-Linolenate [extracellular] <=> Gamma-Linolenate [cytoplasm]
   Genes: Slc27a5

1909. ATP-binding Cassette (ABC) TCDB:3.A.1.211.1
   H2O [cytoplasm] + ATP [cytoplasm] + Gamma-Linolenate [cytoplasm] => ADP [cytoplasm] + H+ [cytoplasm] + Orthophosphate [cytoplasm] + Gamma-Linolenate [extracellular]
   Genes: Abca1

1910. NRPPHRt4 LPAREN 2 RPAREN r
   2 Sodium [extracellular] + Norepinephrine [extracellular] <=> 2 Sodium [cytoplasm] + Norepinephrine [cytoplasm]
   Genes: Slc6a2 or Slc6a3

1911. Norepinephrine uniport
   Norepinephrine [extracellular] <=> Norepinephrine [cytoplasm]
   Genes: Slc22a3 or Slc22a2 or Slc22a1

1912. Secretion of Noradrenaline  via Secretory Vesicle (ATP Driven)
   H2O [cytoplasm] + ATP [cytoplasm] + Norepinephrine [cytoplasm] => ADP [cytoplasm] + H+ [cytoplasm] + Orthophosphate [cytoplasm] + Norepinephrine [extracellular]
   Genes: Slc18a1 or Slc18a2

1913. HMR 9615
   Sodium [extracellular] + Norepinephrine [extracellular] => Sodium [cytoplasm] + Norepinephrine [cytoplasm]
   Genes: Slc6a2 or Slc6a3

1914. Octadecanoate  n C180  transport in via uniport
   Octadecanoate (N-C18:0) [extracellular] <=> Octadecanoate (N-C18:0) [cytoplasm]
   Genes: Slc27a5

1915. HMR 0253
   H2O [cytoplasm] + ATP [cytoplasm] + Octadecanoate (N-C18:0) [cytoplasm] => ADP [cytoplasm] + H+ [cytoplasm] + Orthophosphate [cytoplasm] + Octadecanoate (N-C18:0) [extracellular]
   Genes: Abca1

1916. Octadecenoate  n C181  transport in via uniport
   Octadecenoate (N-C18:1) [extracellular] <=> Octadecenoate (N-C18:1) [cytoplasm]
   Genes: Slc27a5

1917. ATP-binding Cassette (ABC) TCDB:3.A.1.211.1
   H2O [cytoplasm] + ATP [cytoplasm] + Octadecenoate (N-C18:1) [cytoplasm] => ADP [cytoplasm] + H+ [cytoplasm] + Orthophosphate [cytoplasm] + Octadecenoate (N-C18:1) [extracellular]
   Genes: Abca1

1918. D-proline reversible transport via proton symport
   H+ [extracellular] + D-Proline [extracellular] <=> H+ [cytoplasm] + D-Proline [cytoplasm]
   Genes: Slc36a1

1919. D-proline transport, extracellular
   D-Proline [cytoplasm] <=> D-Proline [extracellular]

1920. Phosphatidylserine flippase
   H2O [cytoplasm] + ATP [cytoplasm] + Phosphatidylserine [extracellular] => ADP [cytoplasm] + H+ [cytoplasm] + Orthophosphate [cytoplasm] + Phosphatidylserine [cytoplasm]
   Genes: Atp8a1 or Atp10a

1921. Phosphatidylserine Transport by ABCa1
   H2O [cytoplasm] + ATP [cytoplasm] + Phosphatidylserine [cytoplasm] => ADP [cytoplasm] + H+ [cytoplasm] + Orthophosphate [cytoplasm] + Phosphatidylserine [extracellular]
   Genes: Abca1

1922. Fatty acid transport via diffusion
   Pentadecanoic Acid [extracellular] <=> Pentadecanoic Acid [cytoplasm]

1923. HMR 0215
   H2O [cytoplasm] + ATP [cytoplasm] + Pentadecanoic Acid [cytoplasm] => ADP [cytoplasm] + H+ [cytoplasm] + Orthophosphate [cytoplasm] + Pentadecanoic Acid [extracellular]
   Genes: Abca1

1924. Taurocholate transport via sodium cotransport
   2 Sodium [extracellular] + Taurocholic acid [extracellular] => 2 Sodium [cytoplasm] + Taurocholic acid [cytoplasm]
   Genes: Slc10a1 or Slc10a2

1925. ABC bile acid transporter
   H2O [cytoplasm] + ATP [cytoplasm] + Taurocholic acid [cytoplasm] => ADP [cytoplasm] + H+ [cytoplasm] + Orthophosphate [cytoplasm] + Taurocholic acid [extracellular]
   Genes: Abcc3 or Abcb11

1926. Na (+)Bile Acid Symporter Active Transport
   Sodium [extracellular] + Taurocholic acid [extracellular] => Sodium [cytoplasm] + Taurocholic acid [cytoplasm]
   Genes: Slc10a1

1927. Bile Acid Transport by ABCa8
   H2O [cytoplasm] + ATP [cytoplasm] + Taurocholic acid [extracellular] => ADP [cytoplasm] + H+ [cytoplasm] + Orthophosphate [cytoplasm] + Taurocholic acid [cytoplasm]
   Genes: Abca8b

1928. Fatty acid transport via diffusion
   9Z,12Z,15Z,18Z,21Z-Tetracosapentaenoic Acid [extracellular] <=> 9Z,12Z,15Z,18Z,21Z-Tetracosapentaenoic Acid [cytoplasm]

1929. HMR 0371
   H2O [cytoplasm] + ATP [cytoplasm] + 9Z,12Z,15Z,18Z,21Z-Tetracosapentaenoic Acid [cytoplasm] => ADP [cytoplasm] + H+ [cytoplasm] + Orthophosphate [cytoplasm] + 9Z,12Z,15Z,18Z,21Z-Tetracosapentaenoic Acid [extracellular]
   Genes: Abca1

1930. Fatty acid transport via diffusion
   9Z,12Z,15Z,18Z-Tetracosatetraenoic Acid [extracellular] <=> 9Z,12Z,15Z,18Z-Tetracosatetraenoic Acid [cytoplasm]

1931. HMR 0419
   H2O [cytoplasm] + ATP [cytoplasm] + 9Z,12Z,15Z,18Z-Tetracosatetraenoic Acid [cytoplasm] => ADP [cytoplasm] + H+ [cytoplasm] + Orthophosphate [cytoplasm] + 9Z,12Z,15Z,18Z-Tetracosatetraenoic Acid [extracellular]
   Genes: Abca1

1932. Fatty acid transport
   Tetradecanoic Acid [extracellular] <=> Tetradecanoic Acid [cytoplasm]
   Genes: Slc27a2

1933. ATP-binding Cassette (ABC) TCDB:3.A.1.211.1
   H2O [cytoplasm] + ATP [cytoplasm] + Tetradecanoic Acid [cytoplasm] => ADP [cytoplasm] + H+ [cytoplasm] + Orthophosphate [cytoplasm] + Tetradecanoic Acid [extracellular]
   Genes: Abca1

1934. ATP-binding Cassette (ABC) TCDB:3.A.1.201.2
   H2O [cytoplasm] + ATP [cytoplasm] + Glycochenodeoxycholate [cytoplasm] => ADP [cytoplasm] + H+ [cytoplasm] + Orthophosphate [cytoplasm] + Glycochenodeoxycholate [extracellular]
   Genes: Abcb11

1935. Glycoside-Pentoside-Hexuronide (GPH):Cation Symporter TCDB:2.A.28.1.1
   2 Sodium [extracellular] + Glycochenodeoxycholate [extracellular] => 2 Sodium [cytoplasm] + Glycochenodeoxycholate [cytoplasm]
   Genes: Slc10a1

1936. Zinc (Zn2+)-Iron (Fe2+) Permease (Zip), Tcdb:2.A.55.2.3
   H+ [extracellular] + Zinc [extracellular] => H+ [cytoplasm] + Zinc [cytoplasm]
   Genes: Slc11a1

1937. Cation Diffusion Facilitator (Cdf) Tcdb:2.A.4.2.3
   Zinc [cytoplasm] => Zinc [extracellular]
   Genes: Slc30a1

1938. Transport of Glycylproline by the apical PEPT1 amino acid transporters across the brush border cells of the enterocytes of the intestine and renal cells
   H+ [extracellular] + Glycylproline [extracellular] => H+ [cytoplasm] + Glycylproline [cytoplasm]
   Genes: Slc15a1

1939. Transport of Glycylproline
   Glycylproline [cytoplasm] <=> Glycylproline [extracellular]

1940. Transport of Leucylleucine by the apical PEPT1 amino acid transporters across the brush border cells of the enterocytes of the intestine and renal cells
   H+ [extracellular] + Leucylleucine [extracellular] => H+ [cytoplasm] + Leucylleucine [cytoplasm]
   Genes: Slc15a1

1941. Transport of Leucylleucine, Reversible
   Leucylleucine [cytoplasm] <=> Leucylleucine [extracellular]

1942. Transport of Prolylglycine by the apical PEPT1 amino acid transporters across the brush border cells of the enterocytes of the intestine and renal cells
   H+ [extracellular] + L-Prolinylglycine [extracellular] => H+ [cytoplasm] + L-Prolinylglycine [cytoplasm]
   Genes: Slc15a1

1943. Transport of Prolylglycine
   L-Prolinylglycine [cytoplasm] <=> L-Prolinylglycine [extracellular]

1944. Efflux of alpha-Tocopherol into the lyphatics in chylomicrons
   H2O [cytoplasm] + ATP [cytoplasm] + (+)-Alpha-Tocopherol [cytoplasm] => ADP [cytoplasm] + H+ [cytoplasm] + Orthophosphate [cytoplasm] + (+)-Alpha-Tocopherol [extracellular]
   Genes: Abca1

1945. Alpha-Tocopherol (Vit. E) transport
   (+)-Alpha-Tocopherol [extracellular] => (+)-Alpha-Tocopherol [cytoplasm]
   Genes: Scarb1 and Npc1l1

1946. Transport of 15-Hydroxy- (8Z, 11Z, 13E)-Eicosatrienoate, Active Transport
   H2O [cytoplasm] + ATP [cytoplasm] + 15-Hydroxy-(8Z,11Z,13E)-Eicosatrienoate [cytoplasm] => ADP [cytoplasm] + H+ [cytoplasm] + Orthophosphate [cytoplasm] + 15-Hydroxy-(8Z,11Z,13E)-Eicosatrienoate [extracellular]

1947. Transport of 15-Hydroxy- (8Z, 11Z, 13E)-Eicosatrienoate, Active
   H2O [cytoplasm] + ATP [cytoplasm] + 15-Hydroxy-(8Z,11Z,13E)-Eicosatrienoate [extracellular] => ADP [cytoplasm] + H+ [cytoplasm] + Orthophosphate [cytoplasm] + 15-Hydroxy-(8Z,11Z,13E)-Eicosatrienoate [cytoplasm]
   Genes: Slc27a1 or Slc27a2 or Slc27a3 or Slc27a4 or Slc27a5 or Slc27a6

1948. Transport of 1-Alkyl 2-Acteylglycerol 3-Phosphocholine
   H2O [cytoplasm] + ATP [cytoplasm] + 1-Alkyl 2-Acteylglycerol 3-Phosphocholine [cytoplasm] => ADP [cytoplasm] + H+ [cytoplasm] + Orthophosphate [cytoplasm] + 1-Alkyl 2-Acteylglycerol 3-Phosphocholine [extracellular]
   Genes: Abcb4 or Abca1 or Atp8b1 or Atp8b2 or Atp10a

1949. 1-Alkyl 2-Acteylglycerol 3-Phosphocholine Transport, Vescicular
   1-Alkyl 2-Acteylglycerol 3-Phosphocholine [extracellular] => 1-Alkyl 2-Acteylglycerol 3-Phosphocholine [cytoplasm]

1950. Transport of 1-Stearoylglycerophosphoethanolamine
   H2O [cytoplasm] + ATP [cytoplasm] + 1-Stearoylglycerophosphoethanolamine [cytoplasm] => ADP [cytoplasm] + H+ [cytoplasm] + Orthophosphate [cytoplasm] + 1-Stearoylglycerophosphoethanolamine [extracellular]
   Genes: Atp11a or Atp11c

1951. Transport of 1-Stearoylglycerophosphoethanolamine, Vescicular
   1-Stearoylglycerophosphoethanolamine [extracellular] => 1-Stearoylglycerophosphoethanolamine [cytoplasm]

1952. Facilitated Diffusion via Aquaporin into Extracellular Space
   Methylammonium [cytoplasm] <=> Methylammonium [extracellular]
   Genes: Aqp8

1953. Transport via Proton Antiport (Ammonium Transporter Rh Type C Or Type B) into Extracellular Space
   H+ [cytoplasm] + Methylammonium [extracellular] <=> H+ [extracellular] + Methylammonium [cytoplasm]
   Genes: Rhbg or Rhcg

1954. Transport by Atb Binding Cassette Transporter ABCc2 into Extracellular Space
   H2O [cytoplasm] + ATP [cytoplasm] + Coproporphyrin I [cytoplasm] => ADP [cytoplasm] + H+ [cytoplasm] + Orthophosphate [cytoplasm] + Coproporphyrin I [extracellular]
   Genes: Abcc2

1955. Transport by OATP1B Carriers into Extracellular Space
   Bicarbonate [cytoplasm] + Coproporphyrin I [extracellular] => Bicarbonate [extracellular] + Coproporphyrin I [cytoplasm]
   Genes: Slco2b1 or Slco1b2

1956. Transport by OATP1B Carriers into Extracellular Space
   Bicarbonate [cytoplasm] + Coproporphyrin Iii [extracellular] => Bicarbonate [extracellular] + Coproporphyrin Iii [cytoplasm]
   Genes: Slco2b1 or Slco1b2

1957. Transport by Atb Binding Cassette Transporter ABCc2 into Extracellular Space
   H2O [cytoplasm] + ATP [cytoplasm] + Coproporphyrin Iii [cytoplasm] => ADP [cytoplasm] + H+ [cytoplasm] + Orthophosphate [cytoplasm] + Coproporphyrin Iii [extracellular]
   Genes: Abcc2 or Abcb6

1958. HMR 0191
   Tridecanoic Acid [extracellular] => Tridecanoic Acid [cytoplasm]
   Genes: Slc27a6 or Fabp3 or Slc27a1 or Cd36 or Slc27a3 or Fabp2 or Fabp1 or Fabp7 or Fabp5 or Slc27a4 or Fabp6 or Fabp4 or Fabp12 or Fabp9

1959. HMR 0194
   H2O [cytoplasm] + ATP [cytoplasm] + Tridecanoic Acid [cytoplasm] => ADP [cytoplasm] + H+ [cytoplasm] + Orthophosphate [cytoplasm] + Tridecanoic Acid [extracellular]
   Genes: Abca1

1960. HMR 0203
   7Z-Tetradecenoic Acid [extracellular] => 7Z-Tetradecenoic Acid [cytoplasm]
   Genes: Slc27a6 or Fabp3 or Slc27a1 or Cd36 or Slc27a3 or Fabp2 or Fabp1 or Fabp7 or Fabp5 or Slc27a4 or Fabp6 or Fabp4 or Fabp12 or Fabp9

1961. HMR 0207
   H2O [cytoplasm] + ATP [cytoplasm] + 7Z-Tetradecenoic Acid [cytoplasm] => ADP [cytoplasm] + H+ [cytoplasm] + Orthophosphate [cytoplasm] + 7Z-Tetradecenoic Acid [extracellular]
   Genes: Abca1

1962. HMR 0208
   5Z-Tetradecenoic Acid [extracellular] => 5Z-Tetradecenoic Acid [cytoplasm]
   Genes: Slc27a6 or Fabp3 or Slc27a1 or Cd36 or Slc27a3 or Fabp2 or Fabp1 or Fabp7 or Fabp5 or Slc27a4 or Fabp6 or Fabp4 or Fabp12 or Fabp9

1963. HMR 0211
   H2O [cytoplasm] + ATP [cytoplasm] + 5Z-Tetradecenoic Acid [cytoplasm] => ADP [cytoplasm] + H+ [cytoplasm] + Orthophosphate [cytoplasm] + 5Z-Tetradecenoic Acid [extracellular]
   Genes: Abca1

1964. HMR 0232
   7Z-Hexadecenoic Acid [extracellular] => 7Z-Hexadecenoic Acid [cytoplasm]
   Genes: Slc27a6 or Fabp3 or Slc27a1 or Cd36 or Slc27a3 or Fabp2 or Fabp1 or Fabp7 or Fabp5 or Slc27a4 or Fabp6 or Fabp4 or Fabp12 or Fabp9

1965. HMR 0235
   H2O [cytoplasm] + ATP [cytoplasm] + 7Z-Hexadecenoic Acid [cytoplasm] => ADP [cytoplasm] + H+ [cytoplasm] + Orthophosphate [cytoplasm] + 7Z-Hexadecenoic Acid [extracellular]
   Genes: Abca1

1966. HMR 0240
   10Z-Heptadecenoic Acid [extracellular] => 10Z-Heptadecenoic Acid [cytoplasm]
   Genes: Slc27a6 or Fabp3 or Slc27a1 or Cd36 or Slc27a3 or Fabp2 or Fabp1 or Fabp7 or Fabp5 or Slc27a4 or Fabp6 or Fabp4 or Fabp12 or Fabp9

1967. HMR 0243
   H2O [cytoplasm] + ATP [cytoplasm] + 10Z-Heptadecenoic Acid [cytoplasm] => ADP [cytoplasm] + H+ [cytoplasm] + Orthophosphate [cytoplasm] + 10Z-Heptadecenoic Acid [extracellular]
   Genes: Abca1

1968. HMR 0244
   9Z-Heptadecenoic Acid [extracellular] => 9Z-Heptadecenoic Acid [cytoplasm]
   Genes: Slc27a6 or Fabp3 or Slc27a1 or Cd36 or Slc27a3 or Fabp2 or Fabp1 or Fabp7 or Fabp5 or Slc27a4 or Fabp6 or Fabp4 or Fabp12 or Fabp9

1969. HMR 0247
   H2O [cytoplasm] + ATP [cytoplasm] + 9Z-Heptadecenoic Acid [cytoplasm] => ADP [cytoplasm] + H+ [cytoplasm] + Orthophosphate [cytoplasm] + 9Z-Heptadecenoic Acid [extracellular]
   Genes: Abca1

1970. HMR 0254
   13Z-Octadecenoic Acid [extracellular] => 13Z-Octadecenoic Acid [cytoplasm]
   Genes: Slc27a6 or Fabp3 or Slc27a1 or Cd36 or Slc27a3 or Fabp2 or Fabp1 or Fabp7 or Fabp5 or Slc27a4 or Fabp6 or Fabp4 or Fabp12 or Fabp9

1971. HMR 0257
   H2O [cytoplasm] + ATP [cytoplasm] + 13Z-Octadecenoic Acid [cytoplasm] => ADP [cytoplasm] + H+ [cytoplasm] + Orthophosphate [cytoplasm] + 13Z-Octadecenoic Acid [extracellular]
   Genes: Abca1

1972. HMR 0270
   7Z-Octadecenoic Acid [extracellular] => 7Z-Octadecenoic Acid [cytoplasm]
   Genes: Slc27a6 or Fabp3 or Slc27a1 or Cd36 or Slc27a3 or Fabp2 or Fabp1 or Fabp7 or Fabp5 or Slc27a4 or Fabp6 or Fabp4 or Fabp12 or Fabp9

1973. HMR 0273
   H2O [cytoplasm] + ATP [cytoplasm] + 7Z-Octadecenoic Acid [cytoplasm] => ADP [cytoplasm] + H+ [cytoplasm] + Orthophosphate [cytoplasm] + 7Z-Octadecenoic Acid [extracellular]
   Genes: Abca1

1974. HMR 0278
   Nonadecanoic Acid [extracellular] => Nonadecanoic Acid [cytoplasm]
   Genes: Slc27a6 or Fabp3 or Slc27a1 or Cd36 or Slc27a3 or Fabp2 or Fabp1 or Fabp7 or Fabp5 or Slc27a4 or Fabp6 or Fabp4 or Fabp12 or Fabp9

1975. HMR 0281
   H2O [cytoplasm] + ATP [cytoplasm] + Nonadecanoic Acid [cytoplasm] => ADP [cytoplasm] + H+ [cytoplasm] + Orthophosphate [cytoplasm] + Nonadecanoic Acid [extracellular]
   Genes: Abca1

1976. HMR 0288
   13Z-Eicosenoic Acid [extracellular] => 13Z-Eicosenoic Acid [cytoplasm]
   Genes: Slc27a6 or Fabp3 or Slc27a1 or Cd36 or Slc27a3 or Fabp2 or Fabp1 or Fabp7 or Fabp5 or Slc27a4 or Fabp6 or Fabp4 or Fabp12 or Fabp9

1977. HMR 0291
   H2O [cytoplasm] + ATP [cytoplasm] + 13Z-Eicosenoic Acid [cytoplasm] => ADP [cytoplasm] + H+ [cytoplasm] + Orthophosphate [cytoplasm] + 13Z-Eicosenoic Acid [extracellular]
   Genes: Abca1

1978. HMR 0296
   9Z-Eicosenoic Acid [extracellular] => 9Z-Eicosenoic Acid [cytoplasm]
   Genes: Slc27a6 or Fabp3 or Slc27a1 or Cd36 or Slc27a3 or Fabp2 or Fabp1 or Fabp7 or Fabp5 or Slc27a4 or Fabp6 or Fabp4 or Fabp12 or Fabp9

1979. HMR 0299
   H2O [cytoplasm] + ATP [cytoplasm] + 9Z-Eicosenoic Acid [cytoplasm] => ADP [cytoplasm] + H+ [cytoplasm] + Orthophosphate [cytoplasm] + 9Z-Eicosenoic Acid [extracellular]
   Genes: Abca1

1980. HMR 0300
   8Z,11Z-Eicosadienoic Acid [extracellular] => 8Z,11Z-Eicosadienoic Acid [cytoplasm]
   Genes: Slc27a6 or Fabp3 or Slc27a1 or Cd36 or Slc27a3 or Fabp2 or Fabp1 or Fabp7 or Fabp5 or Slc27a4 or Fabp6 or Fabp4 or Fabp12 or Fabp9

1981. HMR 0303
   H2O [cytoplasm] + ATP [cytoplasm] + 8Z,11Z-Eicosadienoic Acid [cytoplasm] => ADP [cytoplasm] + H+ [cytoplasm] + Orthophosphate [cytoplasm] + 8Z,11Z-Eicosadienoic Acid [extracellular]
   Genes: Abca1

1982. HMR 0304
   5Z,8Z,11Z-Eicosatrienoic Acid [extracellular] => 5Z,8Z,11Z-Eicosatrienoic Acid [cytoplasm]
   Genes: Slc27a6 or Fabp3 or Slc27a1 or Cd36 or Slc27a3 or Fabp2 or Fabp1 or Fabp7 or Fabp5 or Slc27a4 or Fabp6 or Fabp4 or Fabp12 or Fabp9

1983. HMR 0307
   H2O [cytoplasm] + ATP [cytoplasm] + 5Z,8Z,11Z-Eicosatrienoic Acid [cytoplasm] => ADP [cytoplasm] + H+ [cytoplasm] + Orthophosphate [cytoplasm] + 5Z,8Z,11Z-Eicosatrienoic Acid [extracellular]
   Genes: Abca1

1984. HMR 0308
   Heneicosanoic Acid [extracellular] => Heneicosanoic Acid [cytoplasm]
   Genes: Slc27a6 or Fabp3 or Slc27a1 or Cd36 or Slc27a3 or Fabp2 or Fabp1 or Fabp7 or Fabp5 or Slc27a4 or Fabp6 or Fabp4 or Fabp12 or Fabp9

1985. HMR 0311
   H2O [cytoplasm] + ATP [cytoplasm] + Heneicosanoic Acid [cytoplasm] => ADP [cytoplasm] + H+ [cytoplasm] + Orthophosphate [cytoplasm] + Heneicosanoic Acid [extracellular]
   Genes: Abca1

1986. HMR 0322
   11Z-Docosenoic Acid [extracellular] => 11Z-Docosenoic Acid [cytoplasm]
   Genes: Slc27a6 or Fabp3 or Slc27a1 or Cd36 or Slc27a3 or Fabp2 or Fabp1 or Fabp7 or Fabp5 or Slc27a4 or Fabp6 or Fabp4 or Fabp12 or Fabp9

1987. HMR 0325
   H2O [cytoplasm] + ATP [cytoplasm] + 11Z-Docosenoic Acid [cytoplasm] => ADP [cytoplasm] + H+ [cytoplasm] + Orthophosphate [cytoplasm] + 11Z-Docosenoic Acid [extracellular]
   Genes: Abca1

1988. HMR 0326
   Tricosanoic Acid [extracellular] => Tricosanoic Acid [cytoplasm]
   Genes: Slc27a6 or Fabp3 or Slc27a1 or Cd36 or Slc27a3 or Fabp2 or Fabp1 or Fabp7 or Fabp5 or Slc27a4 or Fabp6 or Fabp4 or Fabp12 or Fabp9

1989. HMR 0329
   H2O [cytoplasm] + ATP [cytoplasm] + Tricosanoic Acid [cytoplasm] => ADP [cytoplasm] + H+ [cytoplasm] + Orthophosphate [cytoplasm] + Tricosanoic Acid [extracellular]
   Genes: Abca1

1990. HMR 0344
   17Z-Hexacosenoic Acid [extracellular] => 17Z-Hexacosenoic Acid [cytoplasm]
   Genes: Slc27a6 or Fabp3 or Slc27a1 or Cd36 or Slc27a3 or Fabp2 or Fabp1 or Fabp7 or Fabp5 or Slc27a4 or Fabp6 or Fabp4 or Fabp12 or Fabp9

1991. HMR 0347
   H2O [cytoplasm] + ATP [cytoplasm] + 17Z-Hexacosenoic Acid [cytoplasm] => ADP [cytoplasm] + H+ [cytoplasm] + Orthophosphate [cytoplasm] + 17Z-Hexacosenoic Acid [extracellular]
   Genes: Abca1

1992. HMR 0380
   11Z,14Z,17Z-Eicosatrienoic Acid [extracellular] => 11Z,14Z,17Z-Eicosatrienoic Acid [cytoplasm]
   Genes: Slc27a6 or Fabp3 or Slc27a1 or Cd36 or Slc27a3 or Fabp2 or Fabp1 or Fabp7 or Fabp5 or Slc27a4 or Fabp6 or Fabp4 or Fabp12 or Fabp9

1993. HMR 0383
   H2O [cytoplasm] + ATP [cytoplasm] + 11Z,14Z,17Z-Eicosatrienoic Acid [cytoplasm] => ADP [cytoplasm] + H+ [cytoplasm] + Orthophosphate [cytoplasm] + 11Z,14Z,17Z-Eicosatrienoic Acid [extracellular]
   Genes: Abca1

1994. HMR 0384
   13Z,16Z,19Z-Docosatrienoic Acid [extracellular] => 13Z,16Z,19Z-Docosatrienoic Acid [cytoplasm]
   Genes: Slc27a6 or Fabp3 or Slc27a1 or Cd36 or Slc27a3 or Fabp2 or Fabp1 or Fabp7 or Fabp5 or Slc27a4 or Fabp6 or Fabp4 or Fabp12 or Fabp9

1995. HMR 0387
   H2O [cytoplasm] + ATP [cytoplasm] + 13Z,16Z,19Z-Docosatrienoic Acid [cytoplasm] => ADP [cytoplasm] + H+ [cytoplasm] + Orthophosphate [cytoplasm] + 13Z,16Z,19Z-Docosatrienoic Acid [extracellular]
   Genes: Abca1

1996. HMR 0388
   10Z,13Z,16Z,19Z-Docosatetraenoic Acid [extracellular] => 10Z,13Z,16Z,19Z-Docosatetraenoic Acid [cytoplasm]
   Genes: Slc27a6 or Fabp3 or Slc27a1 or Cd36 or Slc27a3 or Fabp2 or Fabp1 or Fabp7 or Fabp5 or Slc27a4 or Fabp6 or Fabp4 or Fabp12 or Fabp9

1997. HMR 0391
   H2O [cytoplasm] + ATP [cytoplasm] + 10Z,13Z,16Z,19Z-Docosatetraenoic Acid [cytoplasm] => ADP [cytoplasm] + H+ [cytoplasm] + Orthophosphate [cytoplasm] + 10Z,13Z,16Z,19Z-Docosatetraenoic Acid [extracellular]
   Genes: Abca1

1998. HMR 0392
   12Z,15Z,18Z,21Z-Tetracosatetraenoic Acid [extracellular] => 12Z,15Z,18Z,21Z-Tetracosatetraenoic Acid [cytoplasm]
   Genes: Slc27a6 or Fabp3 or Slc27a1 or Cd36 or Slc27a3 or Fabp2 or Fabp1 or Fabp7 or Fabp5 or Slc27a4 or Fabp6 or Fabp4 or Fabp12 or Fabp9

1999. HMR 0395
   H2O [cytoplasm] + ATP [cytoplasm] + 12Z,15Z,18Z,21Z-Tetracosatetraenoic Acid [cytoplasm] => ADP [cytoplasm] + H+ [cytoplasm] + Orthophosphate [cytoplasm] + 12Z,15Z,18Z,21Z-Tetracosatetraenoic Acid [extracellular]
   Genes: Abca1

2000. HMR 0428
   11Z,14Z-Eicosadienoic Acid [extracellular] => 11Z,14Z-Eicosadienoic Acid [cytoplasm]
   Genes: Slc27a6 or Fabp3 or Slc27a1 or Cd36 or Slc27a3 or Fabp2 or Fabp1 or Fabp7 or Fabp5 or Slc27a4 or Fabp6 or Fabp4 or Fabp12 or Fabp9

2001. HMR 0431
   H2O [cytoplasm] + ATP [cytoplasm] + 11Z,14Z-Eicosadienoic Acid [cytoplasm] => ADP [cytoplasm] + H+ [cytoplasm] + Orthophosphate [cytoplasm] + 11Z,14Z-Eicosadienoic Acid [extracellular]
   Genes: Abca1

2002. HMR 0432
   13Z,16Z-Docosadienoic Acid [extracellular] => 13Z,16Z-Docosadienoic Acid [cytoplasm]
   Genes: Slc27a6 or Fabp3 or Slc27a1 or Cd36 or Slc27a3 or Fabp2 or Fabp1 or Fabp7 or Fabp5 or Slc27a4 or Fabp6 or Fabp4 or Fabp12 or Fabp9

2003. HMR 0435
   H2O [cytoplasm] + ATP [cytoplasm] + 13Z,16Z-Docosadienoic Acid [cytoplasm] => ADP [cytoplasm] + H+ [cytoplasm] + Orthophosphate [cytoplasm] + 13Z,16Z-Docosadienoic Acid [extracellular]
   Genes: Abca1

2004. HMR 0436
   10Z,13Z,16Z-Docosatriynoic Acid [extracellular] => 10Z,13Z,16Z-Docosatriynoic Acid [cytoplasm]
   Genes: Slc27a6 or Fabp3 or Slc27a1 or Cd36 or Slc27a3 or Fabp2 or Fabp1 or Fabp7 or Fabp5 or Slc27a4 or Fabp6 or Fabp4 or Fabp12 or Fabp9

2005. HMR 0439
   H2O [cytoplasm] + ATP [cytoplasm] + 10Z,13Z,16Z-Docosatriynoic Acid [cytoplasm] => ADP [cytoplasm] + H+ [cytoplasm] + Orthophosphate [cytoplasm] + 10Z,13Z,16Z-Docosatriynoic Acid [extracellular]
   Genes: Abca1

2006. HMR 9581
   Guanidine [cytoplasm] <=> Guanidine [extracellular]
   Genes: Slc22a3 or Slc22a1

2007. HMR 9582
   H+ [extracellular] + Guanidine [extracellular] => H+ [cytoplasm] + Guanidine [cytoplasm]
   Genes: Slc47a1 or Slc47a2

2008. HMR 9583
   Metformin [cytoplasm] <=> Metformin [extracellular]
   Genes: Slc22a2 or Slc22a1

2009. HMR 9584
   H+ [extracellular] + Metformin [extracellular] => H+ [cytoplasm] + Metformin [cytoplasm]
   Genes: Slc47a1 or Slc47a2

Subsystem: Transport, extracellular